# DNA replication - Bifidobacterium animalis subsp. lactis Bl12
KEGG pathway bani03030
Organism: Bifidobacterium animalis subsp. lactis Bl12 (Prokaryotes > Bacteria > Actinomycetota > Bifidobacterium)
Derived from the reference map by orthology, which does not show that the pathway is active here.
Class: Genetic Information Processing > Replication and repair

A complex network of interacting proteins and enzymes is required for DNA replication. Generally, DNA replication follows a multistep enzymatic pathway. At the DNA replication fork, a DNA helicase (DnaB or MCM complex) precedes the DNA synthetic machinery and unwinds the duplex parental DNA in cooperation with the SSB or RPA. On the leading strand, replication occurs continuously in a 5 to 3 direction, whereas on the lagging strand, DNA replication occurs discontinuously by synthesis and joining of short Okazaki fragments. In prokaryotes, the leading strand replication apparatus consists of a DNA polymerase (pol III core), a sliding clamp (beta), and a clamp loader (gamma delta complex). The DNA primase (DnaG) is needed to form RNA primers. Normally, during replication of the lagging-strand DNA template, an RNA primer is removed either by an RNase H or by the 5 to 3 exonuclease activity of DNA pol I, and the DNA ligase joins the Okazaki fragments. In eukaryotes, three DNA polymerases (alpha, delta, and epsilon) have been identified. DNA primase forms a permanent complex with DNA polymerase alpha. PCNA and RFC function as a clamp and a clamp loader. FEN 1 and RNase H1 remove the RNA from the Okazaki fragments and DNA ligase I joins the DNA.

## Genes
BL12_06400: 3'-5' exonuclease [K02342; EC 2.7.7.7]
dnaE (BL12_06145): DNA polymerase III subunit alpha [K02337; EC 2.7.7.7]
dnaX (BL12_01060): DNA polymerase III subunit gamma/tau [K02343; EC 2.7.7.7]
BL12_01125: DNA polymerase III subunit delta' [K02341; EC 2.7.7.7]
holA (BL12_03785): DNA polymerase III subunit delta [K02340; EC 2.7.7.7]
dnaN (BL12_00010): DNA polymerase III subunit beta [K02338; EC 2.7.7.7]
dnaB (BL12_00975): replicative DNA helicase [K02314; EC 5.6.2.3]
dnaG (BL12_02945): DNA primase [K02316; EC 2.7.7.101]
BL12_02690: single-stranded DNA-binding protein [K03111]
BL12_07470: single-stranded DNA-binding protein [K03111]
BL12_02120: ribonuclease H [K03469; EC 3.1.26.4]
BL12_01490: ribonuclease HII [K03470; EC 3.1.26.4]
ligA (BL12_03480): NAD-dependent DNA ligase LigA [K01972; EC 6.5.1.2]
